SRR9206081.asm1 (Gibbons-Lab/2021_microbiome_course_data): Sulfur metabolism
Organism: an organism or community that the file does not name
5 reactions and 3 genes.
The model file names no subsystems; reactions are grouped by the subsystem or pathway that their identifiers have in BiGG, VMH, KEGG or MetaCyc, so a group may be only a fragment of its pathway.

1. Adenosine 5'-phosphosulfate reductase;, EC 1.8.4.10
   Adenosine 5'-phosphosulfate + Reduced thioredoxin → AMP + 2 H+ + Sulfite + Oxidized thioredoxin  (cytosol)
   Genes: k141_131_48 or k141_15_71

2. FMNH2 dependent monooxygenase
   Reduced FMN + O2 + Taurine → Aminoacetaldehyde + FMN C17H19N4O9P + H2O + H+ + Sulfite  (cytosol)

3. Aminoacetaldehyde oxidation
   Aminoacetaldehyde + H2O + NAD+ ⇌ Glycine + 2 H+ + NADH  (cytosol)

4. Metanesulfonate reductase  NADPH2, EC 1.8.2.2
   Methanethiol + 3 H2O + 3 NADP+ ⇌ 4 H+ + Methanesulfonate + 3 NADPH  (cytosol)

5. Sulfite reductase (menaquinol) periplasmic
   2 H+ [periplasm] + 3 Menaquinol 8 [cytosol] + Sulfite [periplasm] → 3 H2O [periplasm] + Hydrogen sulfide [periplasm] + 3 Menaquinone 8 [cytosol]
   Genes: k141_57_93

Genes: k141_131_48, k141_15_71, k141_57_93